# Metabolic pathways - Vespa crabro (European hornet) (part 6 of 9)
KEGG pathway vcrb01100
Organism: Vespa crabro (European hornet) (Eukaryotes > Animals > Insects > Hymenoptera)
Derived from the reference map by orthology, which does not show that the pathway is active here.

## Further reactions
* D-Aspartate <=> Oxaloacetate. D-Aspartate + H2O + Oxygen <=> Oxaloacetate + Ammonia + Hydrogen peroxide (R00359, EC 1.4.3.1). Catalysed by D-aspartate oxidase: Daao1 (124428227).
* Acetate <=> Acetyl adenylate. ATP + Acetate <=> Diphosphate + Acetyl adenylate (R00316, EC 6.2.1.1). Catalysed by acetyl-CoA synthetase: AcCoAS.
* Acetyl adenylate <=> Acetyl-CoA. Acetyl adenylate + CoA <=> AMP + Acetyl-CoA (R00236, EC 6.2.1.1). Catalysed by acetyl-CoA synthetase: AcCoAS.
* Acetaldehyde <=> Acetate. Acetaldehyde + NAD+ + H2O <=> Acetate + NADH + H+ (R00710, EC 1.2.1.3). Catalysed by aldehyde dehydrogenase (NAD+): 124424733, Aldh; aldehyde dehydrogenase family 7 member A1: Aldh7A1.
* Acetaldehyde <=> Acetate. Acetaldehyde + NADP+ + H2O <=> Acetate + NADPH + H+ (R00711, EC 1.2.1.5). Catalysed by aldehyde dehydrogenase (NAD(P)+): Aldh-III.
* Acetyl phosphate <=> Acetate. Acetyl phosphate + H2O <=> Acetate + Orthophosphate (R00317, EC 3.6.1.7). Catalysed by acylphosphatase: 124429554, 124430040.
* Pyruvate <=> Acetyl-CoA. Pyruvate + CoA + NAD+ <=> Acetyl-CoA + CO2 + NADH + H+ (R00209, EC 1.2.1.104). Catalysed by pyruvate dehydrogenase E1 component subunit alpha: 124424865, 124427525; pyruvate dehydrogenase E1 component subunit beta: Pdhb (124431522); dihydrolipoyl dehydrogenase: 124428512; pyruvate dehydrogenase E2 component (dihydrolipoyllysine-residue acetyltransferase): muc (124421579), 124430816.
* Pyruvate <=> (S)-Lactate. (S)-Lactate + NAD+ <=> Pyruvate + NADH + H+ (R00703, EC 1.1.1.27). Catalysed by L-lactate dehydrogenase: 124428378, 124428379, 124432037, 124432038.
* Pyruvate <=> L-Cysteine. L-Cysteine + H2O <=> Hydrogen sulfide + Pyruvate + Ammonia (R00782, EC 4.4.1.1, 4.4.1.13). Catalysed by kynurenine---oxoglutarate transaminase / cysteine-S-conjugate beta-lyase / glutamine---phenylpyruvate transaminase: Kyat; cystathionine gamma-lyase: Cth.
* L-Cystine <=> Thiocysteine. L-Cystine + H2O <=> Pyruvate + Ammonia + Thiocysteine (R02408, EC 4.4.1.1, 4.4.1.13). Catalysed by kynurenine---oxoglutarate transaminase / cysteine-S-conjugate beta-lyase / glutamine---phenylpyruvate transaminase: Kyat; cystathionine gamma-lyase: Cth.
* L-Cysteate <=> 3-Sulfopyruvate. L-Cysteate + 2-Oxoglutarate <=> 3-Sulfopyruvate + L-Glutamate (R02433, EC 2.6.1.1). Catalysed by aspartate aminotransferase, cytoplasmic: Got1; aspartate aminotransferase, mitochondrial: Got2.
* 3-Sulfinylpyruvate <=> 3-Sulfino-L-alanine. 3-Sulfino-L-alanine + 2-Oxoglutarate <=> 3-Sulfinylpyruvate + L-Glutamate (R02619, EC 2.6.1.1). Catalysed by aspartate aminotransferase, cytoplasmic: Got1; aspartate aminotransferase, mitochondrial: Got2.
* 3-Sulfino-L-alanine <=> L-Cysteine. L-Cysteine + Oxygen <=> 3-Sulfino-L-alanine (R00893, EC 1.13.11.20). Catalysed by cysteine dioxygenase: 124430434.
* L-Cysteine + [Enzyme]-cysteine <=> [Enzyme]-S-sulfanylcysteine. [Enzyme]-cysteine + L-Cysteine <=> [Enzyme]-S-sulfanylcysteine + L-Alanine (R07460, EC 2.8.1.7). Catalysed by cysteine desulfurase: Nfs1 (124426866).
* 3-Sulfino-L-alanine <=> Hypotaurine. 3-Sulfino-L-alanine <=> Hypotaurine + CO2 (R02466, EC 4.1.1.15, 4.1.1.29). Catalysed by glutamate decarboxylase: Gad1; sulfinoalanine decarboxylase / aspartate 1-decarboxylase: black, 124425472, 124428532.
* Taurine <=> L-Cysteate. L-Cysteate <=> Taurine + CO2 (R01682, EC 4.1.1.15, 4.1.1.29). Catalysed by glutamate decarboxylase: Gad1; sulfinoalanine decarboxylase / aspartate 1-decarboxylase: black, 124425472, 124428532.
* Mercaptopyruvate <=> L-Cysteine. L-Cysteine + 2-Oxoglutarate <=> Mercaptopyruvate + Glutamate (R00896, EC 2.6.1.1). Catalysed by aspartate aminotransferase, cytoplasmic: Got1; aspartate aminotransferase, mitochondrial: Got2.
* Phosphoenolpyruvate <=> Pyruvate. Nucleoside triphosphate + Pyruvate <=> NDP + Phosphoenolpyruvate (R02320, EC 2.7.1.40). Catalysed by pyruvate kinase: 124432295, 124432303.
* 2-Oxoglutarate <=> Succinyl-CoA. 2-Oxoglutarate + CoA + NAD+ <=> Succinyl-CoA + CO2 + NADH + H+ (R08549, EC 1.2.1.105). Catalysed by 2-oxoglutarate dehydrogenase E1 component: Nc73EF, 124424990; dihydrolipoyl dehydrogenase: 124428512; 2-oxoglutarate dehydrogenase E2 component (dihydrolipoamide succinyltransferase): 124428966.
* D-Glutamate <=> D-Glutamine. D-Glutamine + H2O <=> D-Glutamate + Ammonia (R01579, EC 3.5.1.2). Catalysed by glutaminase: GLS.
* 2-Methylpropanoyl-CoA <=> 2-Methylprop-2-enoyl-CoA. 2-Methylpropanoyl-CoA + Acceptor <=> 2-Methylprop-2-enoyl-CoA + Reduced acceptor (R02661, EC 1.3.8.1, 1.3.8.5, 1.3.8.7). Catalysed by butyryl-CoA dehydrogenase: Arc42; acyl-CoA dehydrogenase: Mcad; short-chain 2-methylacyl-CoA dehydrogenase: 124431891.
* 2-Methylprop-2-enoyl-CoA <=> (S)-3-Hydroxyisobutyryl-CoA. 2-Methylprop-2-enoyl-CoA + H2O <=> (S)-3-Hydroxyisobutyryl-CoA (R04224, EC 4.2.1.17). Catalysed by enoyl-CoA hydratase: Echs1; enoyl-CoA hydratase / long-chain 3-hydroxyacyl-CoA dehydrogenase: Mtpalpha.
* (S)-3-Hydroxyisobutyryl-CoA <=> (S)-3-Hydroxyisobutyrate. (S)-3-Hydroxyisobutyryl-CoA + H2O <=> CoA + (S)-3-Hydroxyisobutyrate (R05064, EC 3.1.2.4). Catalysed by 3-hydroxyisobutyryl-CoA hydrolase: 124425356, Hibch.
* (S)-3-Hydroxyisobutyrate <=> (S)-Methylmalonate semialdehyde. (S)-3-Hydroxyisobutyrate + NAD+ <=> (S)-Methylmalonate semialdehyde + NADH + H+ (R05066, EC 1.1.1.31). Catalysed by 3-hydroxyisobutyrate/3-hydroxypropionate dehydrogenase: 124422669.
* (S)-Methylmalonate semialdehyde <=> Propanoyl-CoA. (S)-Methylmalonate semialdehyde + CoA + NAD+ <=> Propanoyl-CoA + CO2 + NADH + H+ (R00935, EC 1.2.1.27). Catalysed by malonate-semialdehyde dehydrogenase (acetylating) / methylmalonate-semialdehyde dehydrogenase: 124426451.
* (S)-Methylmalonate semialdehyde <=> Methylmalonate. (S)-Methylmalonate semialdehyde + NAD+ + H2O <=> Methylmalonate + NADH + H+ (R03869, EC 1.2.1.3). Catalysed by aldehyde dehydrogenase (NAD+): 124424733, Aldh; aldehyde dehydrogenase family 7 member A1: Aldh7A1.
* (S)-Methylmalonate semialdehyde <=> L-3-Aminoisobutanoate. L-3-Aminoisobutanoate + 2-Oxoglutarate <=> (S)-Methylmalonate semialdehyde + L-Glutamate (R04188, EC 2.6.1.22). Catalysed by 4-aminobutyrate aminotransferase / (S)-3-amino-2-methylpropionate transaminase: Gabat.
* 2-Methylpropanoyl-CoA <=> [Dihydrolipoyllysine-residue (2-methylpropanoyl)transferase] S-(2-methylpropanoyl)dihydrolipoyllysine. 2-Methylpropanoyl-CoA + Enzyme N6-(dihydrolipoyl)lysine <=> CoA + [Dihydrolipoyllysine-residue (2-methylpropanoyl)transferase] S-(2-methylpropanoyl)dihydrolipoyllysine (R02662, EC 2.3.1.168). Catalysed by 2-oxoisovalerate dehydrogenase E2 component (dihydrolipoyl transacylase): Dbct.
* (9Z,12Z,15Z)-Octadecatrienoic acid <=> Phosphatidylcholine. Phosphatidylcholine + H2O <=> 1-Acyl-sn-glycero-3-phosphocholine + (9Z,12Z,15Z)-Octadecatrienoic acid (R07859, EC 3.1.1.4). Catalysed by secretory phospholipase A2: GXIVsPLA2 (124427353), 124429083, 124429553, 124432195; calcium-independent phospholipase A2: iPLA2-VIA (124428030).
* Phosphatidylcholine <=> Phosphatidate. Phosphatidylcholine + H2O <=> Phosphatidate + Choline (R01310, EC 3.1.4.4). Catalysed by phospholipase D1/2: Pld (124431450); phospholipase D3/4: 124425815.
* Phosphatidylcholine <=> Phosphatidylserine. Phosphatidylcholine + L-Serine <=> Phosphatidylserine + Choline (R07377). Catalysed by phosphatidylserine synthase 1: l(3)77CDf (124422599).
* Phenylpyruvate <=> 2-Hydroxyphenylacetate. Phenylpyruvate + Oxygen <=> 2-Hydroxyphenylacetate + CO2 (R01372, EC 1.13.11.27). Catalysed by 4-hydroxyphenylpyruvate dioxygenase: Hpd.
* Phenylacetic acid <=> Phenylacetaldehyde. Phenylacetaldehyde + NAD+ + H2O <=> Phenylacetic acid + NADH + H+ (R02536, EC 1.2.1.5). Catalysed by aldehyde dehydrogenase (NAD(P)+): Aldh-III.
* Phenylacetic acid <=> Phenylacetaldehyde. Phenylacetaldehyde + NADP+ + H2O <=> Phenylacetic acid + NADPH + H+ (R02537, EC 1.2.1.5). Catalysed by aldehyde dehydrogenase (NAD(P)+): Aldh-III.
* L-Phenylalanine <=> Phenethylamine. L-Phenylalanine <=> Phenethylamine + CO2 (R00699, EC 4.1.1.28). Catalysed by aromatic-L-amino-acid/L-tryptophan decarboxylase: 124423514, Ddc.
* L-Phenylalanine <=> L-Tyrosine. Tetrahydrobiopterin + L-Phenylalanine + Oxygen <=> Dihydrobiopterin + L-Tyrosine + H2O (R01795, EC 1.14.16.1). Catalysed by phenylalanine-4-hydroxylase: Hn (124422313).
* 4-Hydroxyphenylacetaldehyde <=> 4-Hydroxyphenylacetate. 4-Hydroxyphenylacetaldehyde + NAD+ + H2O <=> 4-Hydroxyphenylacetate + NADH + H+ (R02695, EC 1.2.1.5). Catalysed by aldehyde dehydrogenase (NAD(P)+): Aldh-III.
* 4-Hydroxyphenylacetaldehyde <=> 4-Hydroxyphenylacetate. 4-Hydroxyphenylacetaldehyde + NADP+ + H2O <=> 4-Hydroxyphenylacetate + NADPH + H+ (R02697, EC 1.2.1.5). Catalysed by aldehyde dehydrogenase (NAD(P)+): Aldh-III.
* Caffeate <=> Caffeoyl-CoA. ATP + Caffeate + CoA <=> AMP + Diphosphate + Caffeoyl-CoA (R01943, EC 6.2.1.12). Catalysed by 4-coumarate--CoA ligase: 124421520, 124426862.
* Ferulate <=> Feruloyl-CoA. ATP + Ferulate + CoA <=> AMP + Diphosphate + Feruloyl-CoA (R02194, EC 6.2.1.12). Catalysed by 4-coumarate--CoA ligase: 124421520, 124426862.
* Sinapate <=> Sinapoyl-CoA. ATP + Sinapate + CoA <=> AMP + Diphosphate + Sinapoyl-CoA (R02221, EC 6.2.1.12). Catalysed by 4-coumarate--CoA ligase: 124421520, 124426862.
* 5-Hydroxyferulic acid <=> 5-Hydroxyferuloyl-CoA. 5-Hydroxyferulic acid + CoA + ATP <=> 5-Hydroxyferuloyl-CoA + AMP + Diphosphate (R06583, EC 6.2.1.12). Catalysed by 4-coumarate--CoA ligase: 124421520, 124426862.
* 4-Coumaryl alcohol <=> p-Hydroxyphenyl lignin (R04007, EC 1.11.1.7). Catalysed by peroxidase: 124422149; peroxiredoxin 6: Prx6a (124424373).
* Coniferyl alcohol <=> Guaiacyl lignin (R02596, EC 1.11.1.7). Catalysed by peroxidase: 124422149; peroxiredoxin 6: Prx6a.
* Sinapyl alcohol <=> Syringyl lignin (R03919, EC 1.11.1.7). Catalysed by peroxidase: 124422149; peroxiredoxin 6: Prx6a.
* 2,3-Bisphospho-D-glycerate <=> 2-Phospho-D-glycerate. 2,3-Bisphospho-D-glycerate + H2O <=> 2-Phospho-D-glycerate + Orthophosphate (R09532, EC 3.1.3.80). Catalysed by multiple inositol-polyphosphate phosphatase / 2,3-bisphosphoglycerate 3-phosphatase: 124433085.
* D-Ribulose 5-phosphate <=> D-Ribulose. ATP + D-Ribulose <=> ADP + D-Ribulose 5-phosphate (R01526, EC 2.7.1.47). Catalysed by D-ribulokinase: 124432283.
* GMP <=> GDP. GDP + H2O <=> GMP + Orthophosphate (R00328, EC 3.6.1.6). Catalysed by ectonucleoside triphosphate diphosphohydrolase 5/6: 124425895; soluble calcium-activated nucleotidase 1: 124432091.
* Guanosine 3'-diphosphate 5'-triphosphate <=> Guanosine 3',5'-bis(diphosphate). Guanosine 3'-diphosphate 5'-triphosphate + H2O <=> Guanosine 3',5'-bis(diphosphate) + Orthophosphate (R03409, EC 3.6.1.11). Catalysed by exopolyphosphatase: pn (124427067).
* GDP <=> GTP. GTP + Pyruvate <=> GDP + Phosphoenolpyruvate (R00430, EC 2.7.1.40). Catalysed by pyruvate kinase: 124432295, 124432303.
* GTP <=> 3',5'-Cyclic GMP. GTP <=> 3',5'-Cyclic GMP + Diphosphate (R00434, EC 4.6.1.1, 4.6.1.2). Catalysed by adenylate cyclase: ACXD (124432176); guanylate cyclase, other: 124422025; adenylate cyclase 2: Adcy2 (124431413); adenylate cyclase 3: Ac3 (124422992); adenylate cyclase 5: 124423721; adenylate cyclase 8: Adcy8 (124429199); adenylate cyclase 9: Ac13E (124432936); adenylate cyclase 10: 124425642; guanylate cyclase soluble subunit alpha: Gycalpha99B (124427730); guanylate cyclase soluble subunit beta: Gycbeta100B (124427733); guanylate cyclase 2F: 124424713; atrial natriuretic peptide receptor 1: 124428661.
* 3',5'-Cyclic GMP <=> GMP. 3',5'-Cyclic GMP + H2O <=> GMP (R01234, EC 3.1.4.17, 3.1.4.35). Catalysed by dual 3',5'-cyclic-AMP and -GMP phosphodiesterase 11: 124430381; calcium/calmodulin-dependent 3',5'-cyclic nucleotide phosphodiesterase: 124427361; retinal rod rhodopsin-sensitive cGMP 3',5'-cyclic phosphodiesterase subunit delta: PrBP (124433148); high affinity cGMP-specific 3',5'-cyclic phosphodiesterase 9: Pde9 (124432043); cGMP-specific 3',5'-cyclic phosphodiesterase, invertebrate: Pde6 (124421793); cGMP-dependent 3',5'-cyclic phosphodiesterase: 124422946.
* Xanthosine 5'-phosphate <=> Xanthosine. Xanthosine 5'-phosphate + H2O <=> Xanthosine + Orthophosphate (R02719, EC 3.1.3.5). Catalysed by 5'-nucleotidase: Nt5b; 5'-nucleotidase: 124422362.
* Xanthosine <=> Xanthine. Xanthosine + Orthophosphate <=> Xanthine + alpha-D-Ribose 1-phosphate (R02297, EC 2.4.2.1). Catalysed by purine-nucleoside phosphorylase: 124428946.
* 1,7-Dimethylxanthine <=> 1,7-Dimethyluric acid. 1,7-Dimethylxanthine + Oxygen + H2O <=> 1,7-Dimethyluric acid + Hydrogen peroxide (R07977, EC 1.17.3.2). Catalysed by xanthine dehydrogenase/oxidase: 124424470, ry.
* dGTP <=> dGMP. dGTP + H2O <=> dGMP + Diphosphate (R01855, EC 3.6.1.-). Catalysed by XTP/dITP diphosphohydrolase: 124422132.
* Deoxyguanosine <=> dGMP. ATP + Deoxyguanosine <=> ADP + dGMP (R01967, EC 2.7.1.145). Catalysed by deoxynucleoside kinase: dnk (124424167).
* Deoxyguanosine <=> dGMP. dGMP + H2O <=> Deoxyguanosine + Orthophosphate (R01968, EC 3.1.3.5, 3.1.3.89). Catalysed by 5'-nucleotidase: Nt5b; 5'-deoxynucleotidase: 124424806; 5'-nucleotidase: 124422362.
* Deoxyguanosine <=> Guanine. Deoxyguanosine + Orthophosphate <=> Guanine + 2-Deoxy-D-ribose 1-phosphate (R01969, EC 2.4.2.1). Catalysed by purine-nucleoside phosphorylase: 124428946.
* Dihydrofolate <=> Folate. Dihydrofolate + NAD+ <=> Folate + NADH + H+ (R02235, EC 1.5.1.3). Catalysed by dihydrofolate reductase: Dhfr.
* Folate <=> Tetrahydrofolate. Tetrahydrofolate + 2 NAD+ <=> Folate + 2 NADH + 2 H+ (R00937, EC 1.5.1.3). Catalysed by dihydrofolate reductase: Dhfr.
* Tetrahydrofolate <=> 10-Formyltetrahydrofolate. 10-Formyltetrahydrofolate + NADP+ + H2O <=> Tetrahydrofolate + CO2 + NADPH + H+ (R00941, EC 1.5.1.6). Catalysed by formyltetrahydrofolate dehydrogenase: 124421615.
* Folinic acid <=> 5,10-Methenyltetrahydrofolate. ATP + Folinic acid + H+ <=> ADP + Orthophosphate + 5,10-Methenyltetrahydrofolate (R02301, EC 6.3.3.2). Catalysed by 5-formyltetrahydrofolate cyclo-ligase: Mthfs (124431603).
* Tetrahydrofolate <=> 10-Formyltetrahydrofolate. L-Methionyl-tRNA + 10-Formyltetrahydrofolate <=> Tetrahydrofolate + N-Formylmethionyl-tRNA (R03940, EC 2.1.2.9). Catalysed by methionyl-tRNA formyltransferase: 124424763.
* Tetrahydrofolate <=> 5,10-Methenyltetrahydrofolate. 5'-Phosphoribosylglycinamide + 5,10-Methenyltetrahydrofolate + H2O <=> 5'-Phosphoribosyl-N-formylglycinamide + Tetrahydrofolate (R04326, EC 2.1.2.2). Catalysed by phosphoribosylamine--glycine ligase / phosphoribosylglycinamide formyltransferase / phosphoribosylformylglycinamidine cyclo-ligase: Gart.
* Folate <=> Tetrahydrofolate. Tetrahydrofolate + 2 NADP+ <=> Folate + 2 NADPH + 2 H+ (R00940, EC 1.5.1.3). Catalysed by dihydrofolate reductase: Dhfr.
* Dihydrofolate <=> Folate. Dihydrofolate + NADP+ <=> Folate + NADPH + H+ (R02236, EC 1.5.1.3). Catalysed by dihydrofolate reductase: Dhfr.
* Methanethiol <=> Hydrogen sulfide. Methanethiol + Oxygen + H2O <=> Hydrogen sulfide + Formaldehyde + Hydrogen peroxide (R01851, EC 1.8.3.4). Catalysed by methanethiol oxidase: 124421983.
* AMP <=> Adenosine. ATP + Adenosine <=> ADP + AMP (R00185, EC 2.7.1.20). Catalysed by adenosine kinase: Adk2 (124427286).
* Adenosine <=> Adenine. Adenosine + Orthophosphate <=> Adenine + alpha-D-Ribose 1-phosphate (R01561, EC 2.4.2.1). Catalysed by purine-nucleoside phosphorylase: 124428946.
* AMP <=> Adenine. AMP + Diphosphate <=> Adenine + 5-Phospho-alpha-D-ribose 1-diphosphate (R00190, EC 2.4.2.7). Catalysed by adenine phosphoribosyltransferase: Aprt (124433083).
* P1,P4-Bis(5'-adenosyl)tetraphosphate <=> ATP. P1,P4-Bis(5'-adenosyl)tetraphosphate + H2O <=> ATP + AMP (R00184, EC 3.6.1.17). Catalysed by bis(5'-nucleosidyl)-tetraphosphatase: Apf (124425336).
* ATP <=> 3',5'-Cyclic AMP. ATP <=> 3',5'-Cyclic AMP + Diphosphate (R00089, EC 4.6.1.1). Catalysed by adenylate cyclase: ACXD; adenylate cyclase 2: Adcy2; adenylate cyclase 3: Ac3; adenylate cyclase 5: 124423721; adenylate cyclase 8: Adcy8; adenylate cyclase 9: Ac13E; adenylate cyclase 10: 124425642.
* 3',5'-Cyclic AMP <=> AMP. 3',5'-Cyclic AMP + H2O <=> AMP (R00191, EC 3.1.4.17, 3.1.4.53). Catalysed by cAMP-specific phosphodiesterase 4: dnc (124424362); dual 3',5'-cyclic-AMP and -GMP phosphodiesterase 11: 124430381; calcium/calmodulin-dependent 3',5'-cyclic nucleotide phosphodiesterase: 124427361; cGMP-dependent 3',5'-cyclic phosphodiesterase: 124422946; high affinity cAMP-specific and IBMX-insensitive 3',5'-cyclic phosphodiesterase 8: Pde8 (124431702).
* dATP <=> dADP. dATP + Pyruvate <=> dADP + Phosphoenolpyruvate (R01138, EC 2.7.1.40). Catalysed by pyruvate kinase: 124432295, 124432303.
* dADP <=> dAMP. ATP + dAMP <=> ADP + dADP (R01547, EC 2.7.4.3). Catalysed by adenylate kinase: 124423706, Ak1, Ak2; adenylate kinase: Ak6.
* dAMP <=> Deoxyadenosine. dAMP + H2O <=> Deoxyadenosine + Orthophosphate (R02088, EC 3.1.3.5, 3.1.3.89). Catalysed by 5'-nucleotidase: Nt5b; 5'-deoxynucleotidase: 124424806; 5'-nucleotidase: 124422362.
* Deoxyadenosine <=> Deoxyinosine. Deoxyadenosine + H2O <=> Deoxyinosine + Ammonia (R02556, EC 3.5.4.4). Catalysed by adenosine deaminase CECR1: 124421807.
* Deoxyadenosine <=> Adenine. Deoxyadenosine + Orthophosphate <=> Adenine + 2-Deoxy-D-ribose 1-phosphate (R02557, EC 2.4.2.1). Catalysed by purine-nucleoside phosphorylase: 124428946.
* dAMP <=> Deoxyadenosine. ATP + Deoxyadenosine <=> ADP + dAMP (R02089, EC 2.7.1.145). Catalysed by deoxynucleoside kinase: dnk.
* Sulfite <=> Sulfate. Sulfite + Oxygen + H2O <=> Sulfate + Hydrogen peroxide (R00533, EC 1.8.3.1). Catalysed by sulfite oxidase: shop (124422735).
* Hydrogen sulfide <=> S-Sulfanylglutathione. Hydrogen sulfide + Glutathione + Quinone <=> S-Sulfanylglutathione + Hydroquinone (R11929, EC 1.8.5.8). Catalysed by eukaryotic sulfide quinone oxidoreductase: Sqor (124422336).
* S-Sulfanylglutathione <=> Sulfite. S-Sulfanylglutathione + Oxygen + H2O <=> Glutathione + Sulfite (R08678, EC 1.13.11.18). Catalysed by sulfur dioxygenase: 124431338.
* Cob(I)yrinate a,c diamide <=> Adenosyl cobyrinate a,c diamide. Cob(I)yrinate a,c diamide + ATP <=> Adenosyl cobyrinate a,c diamide + Triphosphate (R05220, EC 2.5.1.17). Catalysed by cob(I)alamin adenosyltransferase: 124429491.
* 1-(5'-Phosphoribosyl)-5-amino-4-imidazolecarboxamide <=> 5-Amino-4-imidazolecarboxyamide. 1-(5'-Phosphoribosyl)-5-amino-4-imidazolecarboxamide + Diphosphate <=> 5-Amino-4-imidazolecarboxyamide + 5-Phospho-alpha-D-ribose 1-diphosphate (R04378, EC 2.4.2.7). Catalysed by adenine phosphoribosyltransferase: Aprt.
* Hypoxanthine <=> Deoxyinosine. Deoxyinosine + Orthophosphate <=> Hypoxanthine + 2-Deoxy-D-ribose 1-phosphate (R02748, EC 2.4.2.1). Catalysed by purine-nucleoside phosphorylase: 124428946.
* IMP <=> GMP. IMP + Ammonia + NADP+ <=> GMP + NADPH + H+ (R01134, EC 1.7.1.7). Catalysed by GMP reductase: 124422580.
* Dimethylallyl diphosphate <=> tRNA containing 6-isopentenyladenosine. Dimethylallyl diphosphate + tRNA adenine <=> Diphosphate + tRNA containing 6-isopentenyladenosine (R01122, EC 2.5.1.75). Catalysed by tRNA dimethylallyltransferase: 124422050.
* 3-Methyl-2-oxobutanoic acid <=> [Dihydrolipoyllysine-residue (2-methylpropanoyl)transferase] S-(2-methylpropanoyl)dihydrolipoyllysine. 3-Methyl-2-oxobutanoic acid + Enzyme N6-(lipoyl)lysine <=> [Dihydrolipoyllysine-residue (2-methylpropanoyl)transferase] S-(2-methylpropanoyl)dihydrolipoyllysine + CO2 (R01701, EC 1.2.4.4). Catalysed by 2-oxoisovalerate dehydrogenase E1 component subunit alpha: BckdhA; 2-oxoisovalerate dehydrogenase E1 component subunit beta: BckdhB.
* 2-Oxobutanoate <=> 2-(alpha-Hydroxypropyl)thiamine diphosphate. 2-Oxobutanoate + Thiamin diphosphate <=> 2-(alpha-Hydroxypropyl)thiamine diphosphate + CO2 (R10996, EC 1.2.4.4). Catalysed by 2-oxoisovalerate dehydrogenase E1 component subunit alpha: BckdhA; 2-oxoisovalerate dehydrogenase E1 component subunit beta: BckdhB.
* 2-(alpha-Hydroxypropyl)thiamine diphosphate <=> Enzyme N6-(S-propyldihydrolipoyl)lysine. 2-(alpha-Hydroxypropyl)thiamine diphosphate + Enzyme N6-(lipoyl)lysine <=> Enzyme N6-(S-propyldihydrolipoyl)lysine + Thiamin diphosphate (R10997, EC 1.2.4.4). Catalysed by 2-oxoisovalerate dehydrogenase E1 component subunit alpha: BckdhA; 2-oxoisovalerate dehydrogenase E1 component subunit beta: BckdhB.
* (S)-3-Methyl-2-oxopentanoic acid <=> [Dihydrolipoyllysine-residue (2-methylpropanoyl)transferase] S-(2-methylbutanoyl)dihydrolipoyllysine. (S)-3-Methyl-2-oxopentanoic acid + Enzyme N6-(lipoyl)lysine <=> [Dihydrolipoyllysine-residue (2-methylpropanoyl)transferase] S-(2-methylbutanoyl)dihydrolipoyllysine + CO2 (R04225, EC 1.2.4.4). Catalysed by 2-oxoisovalerate dehydrogenase E1 component subunit alpha: BckdhA; 2-oxoisovalerate dehydrogenase E1 component subunit beta: BckdhB.
* (S)-2-Methylbutanoyl-CoA <=> [Dihydrolipoyllysine-residue (2-methylpropanoyl)transferase] S-(2-methylbutanoyl)dihydrolipoyllysine. (S)-2-Methylbutanoyl-CoA + Enzyme N6-(dihydrolipoyl)lysine <=> CoA + [Dihydrolipoyllysine-residue (2-methylpropanoyl)transferase] S-(2-methylbutanoyl)dihydrolipoyllysine (R03174, EC 2.3.1.168). Catalysed by 2-oxoisovalerate dehydrogenase E2 component (dihydrolipoyl transacylase): Dbct.
* D-Fructose <=> D-Fructose 6-phosphate. ATP + D-Fructose <=> ADP + D-Fructose 6-phosphate (R00760, EC 2.7.1.1). Catalysed by hexokinase: Hex-A, 124426541.
* D-Fructose <=> D-Fructose 1-phosphate. ATP + D-Fructose <=> ADP + D-Fructose 1-phosphate (R00866, EC 2.7.1.3). Catalysed by ketohexokinase: 124421740.
* D-Fructose 1-phosphate <=> Glycerone phosphate. D-Fructose 1-phosphate <=> Glycerone phosphate + D-Glyceraldehyde (R02568, EC 4.1.2.13). Catalysed by fructose-bisphosphate aldolase, class I: Ald1, 124424459.
* alpha-D-Glucose <=> beta-D-Glucose (R01602, EC 5.1.3.3). Catalysed by aldose 1-epimerase: 124426126, 124426758, 124429319.
* beta-D-Glucose <=> beta-D-Glucose 6-phosphate. ATP + beta-D-Glucose <=> ADP + beta-D-Glucose 6-phosphate (R01600, EC 2.7.1.1). Catalysed by hexokinase: Hex-A, 124426541.
* beta-D-Glucose <=> beta-D-Glucose 6-phosphate. beta-D-Glucose + ADP <=> beta-D-Glucose 6-phosphate + AMP (R09086, EC 2.7.1.147). Catalysed by ADP-dependent glucokinase: 124433049.
* CMP <=> Cytidine. CMP + H2O <=> Cytidine + Orthophosphate (R00511, EC 3.1.3.5, 3.1.3.91). Catalysed by 5'-nucleotidase: Nt5b; 5'-nucleotidase: 124422362; 7-methylguanosine nucleotidase: cN-IIIB (124424690).
* Cytidine <=> Uridine. Cytidine + H2O <=> Uridine + Ammonia (R01878, EC 3.5.4.5). Catalysed by cytidine deaminase: 124427109.
* Uracil <=> Pseudouridine 5'-phosphate. Uracil + D-Ribose 5-phosphate <=> Pseudouridine 5'-phosphate + H2O (R01055, EC 4.2.1.70). Catalysed by pseudouridylate synthase / pseudouridine kinase: 124426768.
* CMP <=> Cytidine. ATP + Cytidine <=> ADP + CMP (R00513, EC 2.7.1.48). Catalysed by uridine kinase: l(2)k01209 (124429442), Uck (124429906).
* CMP <=> Cytidine. UTP + Cytidine <=> UDP + CMP (R00516). Catalysed by uridine kinase: l(2)k01209, Uck.
* CMP <=> Cytidine. GTP + Cytidine <=> GDP + CMP (R00517, EC 2.7.1.48). Catalysed by uridine kinase: l(2)k01209, Uck.
* CMP <=> Cytidine. dATP + Cytidine <=> dADP + CMP (R01548). Catalysed by uridine kinase: l(2)k01209, Uck.
* CMP <=> Cytidine. dGTP + Cytidine <=> dGDP + CMP (R02091). Catalysed by uridine kinase: l(2)k01209, Uck.
* CMP <=> Cytidine. dCTP + Cytidine <=> dCDP + CMP (R02371). Catalysed by uridine kinase: l(2)k01209, Uck.
* CMP <=> Cytidine. dUTP + Cytidine <=> dUDP + CMP (R02372). Catalysed by uridine kinase: l(2)k01209, Uck.
* CDP <=> CMP. ATP + CMP <=> ADP + CDP (R00512, EC 2.7.4.14). Catalysed by UMP-CMP kinase: Dak1.
* dUDP <=> dUMP. ATP + dUMP <=> ADP + dUDP (R02098, EC 2.7.4.9). Catalysed by dTMP kinase: 124423951.
* dUMP <=> dCMP. dCMP + H2O <=> dUMP + Ammonia (R01663, EC 3.5.4.12). Catalysed by dCMP deaminase: 124428841.
* D-Proline <=> 1-Pyrroline-2-carboxylate. D-Proline + Oxygen <=> 1-Pyrroline-2-carboxylate + Hydrogen peroxide (R02894, EC 1.4.3.3). Catalysed by D-amino-acid oxidase: Daao2.
* L-Serine <=> L-Cysteine. L-Serine + Hydrogen sulfide <=> L-Cysteine + H2O (R00891, EC 4.2.1.22). Catalysed by cystathionine beta-synthase: Cbs.
* L-Serine <=> 5,10-Methylenetetrahydromethanopterin. L-Serine + 5,6,7,8-Tetrahydromethanopterin <=> 5,10-Methylenetetrahydromethanopterin + Glycine + H2O (R09099, EC 2.1.2.1). Catalysed by glycine hydroxymethyltransferase: Shmt.
* UDP-N-acetyl-alpha-D-glucosamine <=> Chitin. UDP-N-acetyl-alpha-D-glucosamine + Chitin <=> UDP + Chitin (R02335, EC 2.4.1.16). Catalysed by chitin synthase: kkv (124421635).
* Chitin <=> N-Acetyl-D-glucosamine. Chitin + H2O <=> N-Acetyl-D-glucosamine + Chitin (R01206, EC 3.2.1.14). Catalysed by chitinase: 124426374, 124428264, Cht7 (124430634), 124430817, 124431127, 124433031.
* Chitin <=> Chitobiose. Chitin + H2O <=> Chitobiose + Chitin (R02334, EC 3.2.1.14). Catalysed by chitinase: 124426374, 124428264, Cht7, 124430817, 124431127, 124433031.
* Chitobiose <=> N-Acetyl-D-glucosamine. Chitobiose + H2O <=> 2 N-Acetyl-D-glucosamine (R00022, EC 3.2.1.52). Catalysed by hexosaminidase: 124425636, Hexo1.
* Uroporphyrinogen I <=> Coproporphyrinogen I. Uroporphyrinogen I <=> Coproporphyrinogen I + 4 CO2 (R04972, EC 4.1.1.37). Catalysed by uroporphyrinogen decarboxylase: Urod.
* Heme <=> Biliverdin. Heme + 3 [Reduced NADPH---hemoprotein reductase] + 3 Oxygen <=> Biliverdin + CO + Fe2+ + 3 [Oxidized NADPH---hemoprotein reductase] + 3 H2O (R00311, EC 1.14.14.18). Catalysed by heme oxygenase 2: Ho (124421822).
* Heme <=> Cytochrome c. Cytochrome c <=> Apocytochrome c + Heme (R02480, EC 4.4.1.17). Catalysed by cytochrome c heme-lyase: Cchl (124430682).
* Heme <=> Heme O. Heme + H2O + trans,trans-Farnesyl diphosphate <=> Heme O + Diphosphate (R07411, EC 2.5.1.141). Catalysed by heme o synthase: Cox10 (124427066).
* Heme O <=> Heme A. Heme O + H2O + 2 Acceptor <=> Heme A + 2 Reduced acceptor (R07412, EC 1.17.99.9). Catalysed by heme a synthase: 124423244.
* L-Proline <=> Hydroxyproline. L-Proline + 2-Oxoglutarate + Oxygen <=> Hydroxyproline + Succinate + CO2 (R01252, EC 1.14.11.2). Catalysed by prolyl 4-hydroxylase: PH4alphaEFB (124421713).
* Hydroxyproline <=> L-1-Pyrroline-3-hydroxy-5-carboxylate. Hydroxyproline + NAD+ <=> L-1-Pyrroline-3-hydroxy-5-carboxylate + NADH + H+ (R03291, EC 1.5.1.2). Catalysed by pyrroline-5-carboxylate reductase: P5cr-2, P5cr.
* Hydroxyproline <=> L-1-Pyrroline-3-hydroxy-5-carboxylate. Hydroxyproline + NADP+ <=> L-1-Pyrroline-3-hydroxy-5-carboxylate + NADPH + H+ (R03293, EC 1.5.1.2). Catalysed by pyrroline-5-carboxylate reductase: P5cr-2, P5cr.
* alpha-D-Ribose 1-phosphate <=> D-Ribose 5-phosphate (R01057, EC 5.4.2.2, 5.4.2.7). Catalysed by phosphoglucomutase: Pgm1; phosphoglucomutase / phosphopentomutase: Pgm2a.
* UMP <=> Uridine. UMP + H2O <=> Uridine + Orthophosphate (R00963, EC 3.1.3.5). Catalysed by 5'-nucleotidase: Nt5b; 5'-nucleotidase: 124422362.
* UMP <=> Uridine. UTP + Uridine <=> UDP + UMP (R00967). Catalysed by uridine kinase: l(2)k01209, Uck.
* UMP <=> Uridine. GTP + Uridine <=> GDP + UMP (R00968, EC 2.7.1.48). Catalysed by uridine kinase: l(2)k01209, Uck.
* UMP <=> Uridine. ITP + Uridine <=> IDP + UMP (R00970). Catalysed by uridine kinase: l(2)k01209, Uck.
* UMP <=> Uridine. dGTP + Uridine <=> dGDP + UMP (R01880). Catalysed by uridine kinase: l(2)k01209, Uck.
* UMP <=> Uridine. dTTP + Uridine <=> dTDP + UMP (R02097). Catalysed by uridine kinase: l(2)k01209, Uck.
* UMP <=> Uridine. dCTP + Uridine <=> dCDP + UMP (R02327). Catalysed by uridine kinase: l(2)k01209, Uck.
* UMP <=> Uridine. dUTP + Uridine <=> dUDP + UMP (R02332). Catalysed by uridine kinase: l(2)k01209, Uck.
* Riboflavin <=> FMN. FMN + H2O <=> Riboflavin + Orthophosphate (R00548, EC 3.1.3.2). Catalysed by lysosomal acid phosphatase: 124424746, 124430358.
* Thiamin diphosphate <=> Thiamin monophosphate. Thiamin diphosphate + H2O <=> Thiamin monophosphate + Orthophosphate (R00615, EC 3.6.1.15). Catalysed by nucleoside-triphosphatase: 124425849.
* Thiamin diphosphate <=> Thiamin triphosphate. Thiamin diphosphate + ADP <=> Thiamin triphosphate + AMP (R11319, EC 2.7.4.3). Catalysed by adenylate kinase: 124423706, Ak1, Ak2.
* 1-Phosphatidyl-D-myo-inositol <=> Inositol 1-phosphate. 1-Phosphatidyl-D-myo-inositol + H2O <=> Inositol 1-phosphate + 1,2-Diacyl-sn-glycerol (R03332, EC 3.1.4.11). Catalysed by phosphatidylinositol phospholipase C, gamma-1: sl; phosphatidylinositol phospholipase C, beta: 124427698, Plc21C, 124431998; phosphatidylinositol phospholipase C, epsilon: 124423705.
* Inositol 1-phosphate <=> myo-Inositol. Inositol 1-phosphate + H2O <=> myo-Inositol + Orthophosphate (R01185, EC 3.1.3.25). Catalysed by myo-inositol-1(or 4)-monophosphatase: 124426963, 124426964, 124426966, 124430559.
* myo-Inositol + CDP-diacylglycerol <=> 1-Phosphatidyl-D-myo-inositol. CDP-diacylglycerol + myo-Inositol <=> CMP + 1-Phosphatidyl-D-myo-inositol (R01802, EC 2.7.8.11). Catalysed by CDP-diacylglycerol--inositol 3-phosphatidyltransferase: Pis (124424480).
